One subsystem of unknown_taxon_SEED_model (freiburgermsu/CommScores), a genome-scale metabolic model of an organism or community that the file does not name: 18 reactions and 26 genes.
The model file names no subsystems; reactions are grouped by the subsystem or pathway that their identifiers have in BiGG, VMH, KEGG or MetaCyc, so a group may be only a fragment of its pathway.

1. chorismate:L-glutamine aminotransferase, EC 2.6.1.85
   L-Glutamine + Chorismate <-> L-Glutamate + ADC  (cytosol)
   Genes: (PAg3_S12_assembly.RAST.CDS.263 or PAg3_S12_assembly.RAST.CDS.263_mRNA) and (PAg3_S12_assembly.RAST.CDS.3499 or PAg3_S12_assembly.RAST.CDS.3499_mRNA)

2. 7,8-dihydropteroate:L-glutamate ligase (ADP-forming), EC 6.3.2.12, 6.3.2.17
   ATP + L-Glutamate + Dihydropteroate -> ADP + Phosphate + H+ + Dihydrofolate  (cytosol)
   Genes: PAg3_S12_assembly.RAST.CDS.2396 and PAg3_S12_assembly.RAST.CDS.2396

3. Tetrahydrofolate:L-glutamate gamma-ligase (ADP-forming), EC 6.3.2.17
   ATP + L-Glutamate + Tetrahydrofolate -> ADP + Phosphate + H+ + THF-L-glutamate  (cytosol)
   Genes: PAg3_S12_assembly.RAST.CDS.2396

4. 4-amino-4-deoxychorismate pyruvate-lyase, EC 4.1.3.38
   ADC -> Pyruvate + H+ + ABEE  (cytosol)
   Genes: PAg3_S12_assembly.RAST.CDS.2220 or PAg3_S12_assembly.RAST.CDS.2220_mRNA

5. 2 amino 4 hydroxy 6 hydroxymethyl 7 8 dihydropteridine diphosphate 4 aminobenzoate 2 amino 4 hydroxydihydropteridine 6 methenyltransferase, EC 2.5.1.15
   ABEE + 2-Amino-4-hydroxy-6-hydroxymethyl-7-8-dihydropteridinediphosphate -> PPi + H+ + Dihydropteroate  (cytosol)
   Genes: (PAg3_S12_assembly.RAST.CDS.1029 or PAg3_S12_assembly.RAST.CDS.1029_mRNA) or (PAg3_S12_assembly.RAST.CDS.1326 or PAg3_S12_assembly.RAST.CDS.1326_mRNA)

6. 2 amino 4 hydroxy 6 hydroxymethyl 7 8 dihydropteridine 4 aminobenzoate 2 amino 4 hydroxydihydropteridine 6 methenyltransferase, EC 2.5.1.15
   ABEE + 6-hydroxymethyl dihydropterin <-> H2O + Dihydropteroate  (cytosol)
   Genes: (PAg3_S12_assembly.RAST.CDS.1029 or PAg3_S12_assembly.RAST.CDS.1029_mRNA) or (PAg3_S12_assembly.RAST.CDS.1326 or PAg3_S12_assembly.RAST.CDS.1326_mRNA)

7. GTP 8 9 hydrolase, EC 3.5.4.16
   H2O + GTP -> Formamidopyrimidine nucleoside triphosphate  (cytosol)
   Genes: PAg3_S12_assembly.RAST.CDS.2494

8. formamidopyrimidine nucleoside triphosphate amidohydrolase, EC 3.5.4.16
   H2O + Formamidopyrimidine nucleoside triphosphate <-> Formate + H+ + 2,5-Diaminopyrimidine nucleoside triphosphate  (cytosol)
   Genes: PAg3_S12_assembly.RAST.CDS.2494

9. 2 5 Diaminopyrimidine nucleoside triphosphate mutase, EC 3.5.4.16
   2,5-Diaminopyrimidine nucleoside triphosphate <-> 2,5-Diamino-6-(5'-triphosphoryl-3',4'-trihydroxy-2'-oxopentyl)- amino-4-oxopyrimidine  (cytosol)
   Genes: PAg3_S12_assembly.RAST.CDS.2494

10. 2 Amino 4 hydroxy 6 erythro 1 2 3 trihydroxypropyl dihydropteridine triphosphate hydrolase, EC 3.5.4.16
   2,5-Diamino-6-(5'-triphosphoryl-3',4'-trihydroxy-2'-oxopentyl)- amino-4-oxopyrimidine -> H2O + 7,8-Dihydroneopterin 3'-triphosphate  (cytosol)
   Genes: PAg3_S12_assembly.RAST.CDS.2494 or PAg3_S12_assembly.RAST.CDS.2986

11. Dihydroneopterin triphosphate pyrophosphatase, EC 3.6.1.-, 3.6.1.67
   H2O + 7,8-Dihydroneopterin 3'-triphosphate -> PPi + 2 H+ + Dihydroneopterin phosphate  (cytosol)
   Genes: PAg3_S12_assembly.RAST.CDS.182 or PAg3_S12_assembly.RAST.CDS.182_mRNA

12. Dihydroneopterin monophosphate dephosphorylase, EC 3.6.1.-
   H2O + Dihydroneopterin phosphate -> Phosphate + Dihydroneopterin  (cytosol)
   Genes: PAg3_S12_assembly.RAST.CDS.262

13. 2 amino 4 hydroxy 6 D erythro 1 2 3 trihydroxypropyl 7 8 dihydropteridine glycolaldehyde lyase, EC 4.1.2.25
   Dihydroneopterin <-> Glycolaldehyde + 6-hydroxymethyl dihydropterin  (cytosol)
   Genes: PAg3_S12_assembly.RAST.CDS.2823 or PAg3_S12_assembly.RAST.CDS.2823_mRNA

14. ATP 2 amino 4 hydroxy 6 hydroxymethyl 7 8 dihydropteridine 6 pyrophosphotransferase, EC 2.7.6.3
   ATP + 6-hydroxymethyl dihydropterin -> AMP + H+ + 2-Amino-4-hydroxy-6-hydroxymethyl-7-8-dihydropteridinediphosphate  (cytosol)
   Genes: PAg3_S12_assembly.RAST.CDS.1326 or PAg3_S12_assembly.RAST.CDS.1326_mRNA

15. 7 8 dihydroneopterin 3 triphosphate acetaldehyde lyase 6 carboxy 5 6 7 8 tetrahydropterin and triphosphate forming, EC 4.1.2.50
   H2O + 7,8-Dihydroneopterin 3'-triphosphate <-> H+ + Acetaldehyde + Triphosphate + 2-amino-4-oxo-3,4,5,6,7,8-hexahydropteridine-6-carboxylate  (cytosol)
   Genes: PAg3_S12_assembly.RAST.CDS.4375 or PAg3_S12_assembly.RAST.CDS.4375_mRNA

16. 6-carboxy-5,6,7,8-tetrahydropterin ammonia-lyase, EC 4.3.99.3
   H+ + 2-amino-4-oxo-3,4,5,6,7,8-hexahydropteridine-6-carboxylate -> NH3 + 2-amino-4-oxo-4,7-dihydro-3H-pyrrolo[2,3-d]pyrimidine-5-carboxylate  (cytosol)
   Genes: PAg3_S12_assembly.RAST.CDS.4374 or PAg3_S12_assembly.RAST.CDS.4374_mRNA

17. 7-carboxy-7-carbaguanine:ammonia ligase (ADP-forming), EC 6.3.4.20
   ATP + NH3 + 2-amino-4-oxo-4,7-dihydro-3H-pyrrolo[2,3-d]pyrimidine-5-carboxylate -> H2O + ADP + Phosphate + H+ + 7-Cyano-7-deazaguanine  (cytosol)
   Genes: PAg3_S12_assembly.RAST.CDS.3149 or PAg3_S12_assembly.RAST.CDS.3149_mRNA

18. 7 aminomethyl 7 carbaguanine NADP plus oxidoreductase, EC 1.7.1.13
   2 NADP + Base Q <-> 2 NADPH + 3 H+ + 7-Cyano-7-deazaguanine  (cytosol)
   Genes: PAg3_S12_assembly.RAST.CDS.4355 or PAg3_S12_assembly.RAST.CDS.4355_mRNA

Subsystem: Folate biosynthesis